One subsystem of Automatically generated model for Zebrafish-Full-wt - Zebrafish-Full-wt (SimonLammmm/ad-pd-retinoid), a genome-scale metabolic model of an organism or community that the file does not name: 57 reactions.
The model file names no subsystems; reactions are grouped by the subsystem or pathway that their identifiers have in BiGG, VMH, KEGG or MetaCyc, so a group may be only a fragment of its pathway.

- ATP => Diphosphate + CAMP in the cytoplasm. ATP diphosphate-lyase (cyclizing; 3',5'-cyclic-AMP-forming) [plasma membrane] (EC 4.6.1.1), no gene assigned.
- H2O + CAMP => AMP + proton in the cytoplasm. adenosine 3',5'-phosphate 5'-nucleotidohydrolase [cytosol] (EC 3.1.4.17), no gene assigned.
- ATP + AMP <=> 2 ADP in the cytoplasm. ATP:AMP phosphotransferase [cytosol] (EC 2.7.4.3), no gene assigned.
- ATP + UDP <=> ADP + UTP in the cytoplasm. ATP:UDP phosphotransferase [cytosol] (EC 2.7.4.6), no gene assigned.
- H2O + AMP => Phosphate + Adenosine in the cytoplasm. Adenosine 5'-monophosphate phosphohydrolase [cytosol] (EC 3.1.3.5), no gene assigned.
- ATP + Adenosine => ADP + AMP + proton in the cytoplasm. ATP:adenosine 5'-phosphotransferase [cytosol] (EC 2.7.1.20), no gene assigned.
- Phosphate + Adenosine <=> Adenine + Alpha-D-Ribose 1-phosphate in the cytoplasm. Adenosine:phosphate alpha-D-ribosyltransferase [cytosol] (EC 2.4.2.1), no gene assigned.
- Phosphate + Deoxyadenosine <=> Adenine + 2-Deoxy-D-ribose 1-phosphate in the cytoplasm. Deoxyadenosine:orthophosphate ribosyltransferase [cytosol] (EC 2.4.2.1), no gene assigned.
- Phosphate + Deoxyguanosine <=> Guanine + 2-Deoxy-D-ribose 1-phosphate in the cytoplasm. Deoxyguanosine:orthophosphate ribosyltransferase [cytosol] (EC 2.4.2.1), no gene assigned.
- Phosphate + Deoxyuridine <=> Uracil + 2-Deoxy-D-ribose 1-phosphate in the cytoplasm. deoxyuridine:orthophosphate 2-deoxy-D-ribosyltransferase; [cytosol] (EC 2.4.2.1), no gene assigned.
- Diphosphate + UMP <=> Uracil + 5-Phospho-alpha-D-ribose 1-diphosphate in the cytoplasm. UMP:diphosphate phospho-alpha-D-ribosyltransferase [cytosol] (EC 2.4.2.9), no gene assigned.
- Phosphate + Uridine <=> Uracil + Alpha-D-Ribose 1-phosphate in the cytoplasm. Uridine:phosphate alpha-D-ribosyltransferase [cytosol] (EC 2.4.2.3), no gene assigned.
- Phosphate + Guanosine <=> Guanine + Alpha-D-Ribose 1-phosphate in the cytoplasm. guanosine:phosphate alpha-D-ribosyltransferase [cytosol] (EC 2.4.2.1), no gene assigned.
- H2O + Guanine => Ammonia + Xanthine in the cytoplasm. Guanine aminohydrolase [cytosol] (EC 3.5.4.3), no gene assigned.
- Phosphate + Xanthosine <=> Xanthine + Alpha-D-Ribose 1-phosphate in the cytoplasm. Xanthosine:orthophosphate ribosyltransferase [cytosol] (EC 2.4.2.1), no gene assigned.
- Diphosphate + AMP => 5-Phospho-alpha-D-ribose 1-diphosphate + Adenine in the cytoplasm. AMP:diphosphate phospho-D-ribosyltransferase [cytosol] (EC 2.4.2.7, 2.4.2.8), no gene assigned.
- ATP + GDP <=> ADP + GTP in the cytoplasm. ATP:GDP phosphotransferase [cytosol] (EC 2.7.4.6), no gene assigned.
- Pyruvate + GTP + proton => GDP + Phosphoenolpyruvate in the cytoplasm. GTP:pyruvate 2-O-phosphotransferase [cytosol] (EC 2.7.1.40), no gene assigned.
- GTP => Diphosphate + 3',5'-Cyclic GMP in the cytoplasm. GTP diphosphate-lyase (cyclizing; 3',5'-cyclic-GMP-forming) [plasma membrane] (EC 4.6.1.2, 4.6.1.1), no gene assigned.
- H2O + 3',5'-Cyclic GMP => GMP in the cytoplasm. Guanosine 3',5'-cyclic phosphate 5'-nucleotidohydrolase [cytosol] (EC 3.1.4.17, 3.1.4.35), no gene assigned.
- ATP + GMP <=> ADP + GDP in the cytoplasm. ATP:GMP phosphotransferase [cytosol] (EC 2.7.4.8), no gene assigned.
- H2O + GMP => Phosphate + Guanosine in the cytoplasm. Guanosine 5'-monophosphate phosphohydrolase [cytosol] (EC 3.1.3.5), no gene assigned.
- Diphosphate + GMP => 5-Phospho-alpha-D-ribose 1-diphosphate + Guanine in the cytoplasm. GMP:diphosphate 5-phospho-alpha-D-ribosyltransferase [cytosol] (EC 2.4.2.7, 2.4.2.8), no gene assigned.
- H2O + CMP => Phosphate + Cytidine in the cytoplasm. Cytidine-5'-monophosphate phosphohydrolase [cytosol] (EC 3.1.3.5), no gene assigned.
- ATP + Cytidine => ADP + CMP in the cytoplasm. ATP:cytidine 5'-phosphotransferase [cytosol] (EC 2.7.1.48), no gene assigned.
- H2O + Cytidine => Ammonia + Uridine in the cytoplasm. Cytidine aminohydrolase [cytosol] (EC 3.5.4.5), no gene assigned.
- ATP + Uridine => ADP + UMP in the cytoplasm. ATP:uridine 5'-phosphotransferase [cytosol] (EC 2.7.1.48), no gene assigned.
- ATP + UMP <=> ADP + UDP in the cytoplasm. ATP:UMP phosphotransferase [cytosol] (EC 2.7.4.14), no gene assigned.
- H2O + UMP => Phosphate + Uridine in the cytoplasm. Uridine 5'-monophosphate phosphohydrolase [cytosol] (EC 3.1.3.5), no gene assigned.
- GTP + Uridine => GDP + UMP in the cytoplasm. GTP:uridine 5'-phosphotransferase [cytosol] (EC 2.7.1.48), no gene assigned.
- ATP + CMP <=> ADP + CDP in the cytoplasm. ATP:CMP phosphotransferase [cytosol] (EC 2.7.4.14), no gene assigned.
- ATP + CDP <=> ADP + CTP in the cytoplasm. ATP:CDP phosphotransferase [cytosol] (EC 2.7.4.6), no gene assigned.
- CDP + Reduced thioredoxin => H2O + Oxidized thioredoxin + DCDP in the cytoplasm. 2'-Deoxycytidine diphosphate:oxidized-thioredoxin 2'-oxidoreductase [cytosol] (EC 1.17.4.1), no gene assigned.
- ATP + DCDP <=> ADP + DCTP in the cytoplasm. ATP:dCDP phosphotransferase [cytosol] (EC 2.7.4.6), no gene assigned.
- H2O + ADPribose => AMP + Ribose 5-phosphate in the cytoplasm. ADP-ribose ribophosphohydrolase [cytosol] (EC 3.6.1.13), no gene assigned.
- ATP + DAMP <=> ADP + DADP in the cytoplasm. ATP:dAMP phosphotransferase [cytosol] (EC 2.7.4.3), no gene assigned.
- ATP + DADP <=> ADP + DATP in the cytoplasm. ATP:dADP phosphotransferase [cytosol] (EC 2.7.4.6), no gene assigned.
- H2O + DGMP => Phosphate + Deoxyguanosine in the cytoplasm. 2'-Deoxyguanosine 5'-monophosphate phosphohydrolase [cytosol] (EC 3.1.3.5), no gene assigned.
- ADP + Reduced thioredoxin => H2O + DADP + Oxidized thioredoxin in the cytoplasm. 2'-Deoxyadenosine 5'-diphosphate:oxidized-thioredoxin 2'-oxidoreductase [cytosol] (EC 1.17.4.1), no gene assigned.
- UDP + Reduced thioredoxin => H2O + Oxidized thioredoxin + DUDP in the cytoplasm. 2'-Deoxyuridine 5'-diphosphate:oxidized-thioredoxin 2'-oxidoreductase [cytosol] (EC 1.17.4.1), no gene assigned.
- ATP + DUDP <=> ADP + DUTP in the cytoplasm. ATP:dUDP phosphotransferase [cytosol] (EC 2.7.4.6), no gene assigned.
- H2O + DUTP => Diphosphate + DUMP in the cytoplasm. dUTP nucleotidohydrolase [cytosol] (EC 3.6.1.23, 3.6.1.19), no gene assigned.
- 5,10-Methylenetetrahydrofolate + DUMP => DTMP + 7,8-Dihydrofolate in the cytoplasm. 5,10-Methylenetetrahydrofolate:dUMP C-methyltransferase [cytosol] (EC 2.1.1.45), no gene assigned.
- H2O + DTMP => Phosphate + Thymidine in the cytoplasm. Thymidylate 5'-phosphohydrolase [cytosol] (EC 3.1.3.5), no gene assigned.
- ATP + Thymidine => ADP + DTMP in the cytoplasm. ATP:thymidine 5'-phosphotransferase [cytosol] (EC 2.7.1.21), no gene assigned.
- ATP + DTMP => ADP + DTDP in the cytoplasm. ATP:dTMP phosphotransferase [cytosol] (EC 2.7.4.9), no gene assigned.
- ATP + DTDP <=> ADP + DTTP in the cytoplasm. ATP:dTDP phosphotransferase [cytosol] (EC 2.7.4.6), no gene assigned.
- UDP + Reduced thioredoxin => H2O + Oxidized thioredoxin + DUDP in the nucleoplasm. 2'-Deoxyuridine 5'-diphosphate:oxidized-thioredoxin 2'-oxidoreductase [nucleus] (EC 1.17.4.1), no gene assigned.
- GDP + Reduced thioredoxin => H2O + Oxidized thioredoxin + DGDP in the cytoplasm. 2'-Deoxyguanosine 5'-diphosphate:oxidized-thioredoxin 2'-oxidoreductase [cytosol] (EC 1.17.4.1), no gene assigned.
- ATP + DGDP <=> ADP + DGTP in the cytoplasm. ATP:dGDP phosphotransferase [cytosol] (EC 2.7.4.6), no gene assigned.
- ATP + DGMP <=> ADP + DGDP in the cytoplasm. ATP:dGMP phosphotransferase [cytosol] (EC 2.7.4.8), no gene assigned.
- GDP + Reduced thioredoxin => H2O + Oxidized thioredoxin + DGDP in the nucleoplasm. 2'-Deoxyguanosine 5'-diphosphate:oxidized-thioredoxin 2'-oxidoreductase [nucleus] (EC 1.17.4.1), no gene assigned.
- CDP + Reduced thioredoxin => H2O + Oxidized thioredoxin + DCDP in the nucleoplasm. 2'-Deoxycytidine diphosphate:oxidized-thioredoxin 2'-oxidoreductase [nucleus] (EC 1.17.4.1), no gene assigned.
- H2O + DAMP => Phosphate + Deoxyadenosine in the cytoplasm. 2'-Deoxyadenosine 5'-monophosphate phosphohydrolase [cytosol] (EC 3.1.3.5), no gene assigned.
- ATP + Deoxyuridine => ADP + DUMP in the cytoplasm. ATP:deoxyuridine 5'-phosphotransferase [cytosol] (EC 2.7.1.21), no gene assigned.
- H2O + Xanthosine 5'-phosphate => Phosphate + Xanthosine in the cytoplasm. Xanthosine 5'-phosphate phosphohydrolase [cytosol] (EC 3.1.3.5), no gene assigned.
- AMP + GTP <=> ADP + GDP in the cytoplasm. N-Formyl-L-aspartate amidohydrolase [plasma membrane] (EC 2.7.4.10, 2.7.4.4), no gene assigned.

Subsystem: Nucleotide Salvage Pathway